4-hydroxyphenylpyruvate biosynthesis in an organism or community that the file does not name
Subsystem of akk_GCF_018847135.1 (Zhangjyfree/fast-mic-manuscript), a genome-scale metabolic model of an organism or community that the file does not name. It holds 12 reactions and 3 genes.

reaction | equation | compartment | EC | gene rule | PMID
rxn11208_c0: methionine aminotransferase | L-Tyrosine + 4-methylthio 2-oxobutyrate ⇌ L-Methionine + p-hydroxyphenylpyruvate | cytosol | 2.6.1.1, 2.6.1.57, 2.6.1.5, 2.6.1.27 | NZ_CP072025_1_1762 or NZ_CP072025_1_2032 or NZ_CP072025_1_2533 | -
rxn05108_c0: 2-keto-4-methylthiobutyrate transamination | L-Glutamate + 4-methylthio 2-oxobutyrate ⇌ L-Methionine + 2-Oxoglutarate | cytosol | 2.6.1.1, 2.6.1.57, 2.6.1.27 | NZ_CP072025_1_1762 or NZ_CP072025_1_2032 or NZ_CP072025_1_2533 | -
rxn00260_c0: L-Aspartate:2-oxoglutarate aminotransferase | 2-Oxoglutarate + L-Aspartate ⇌ Oxaloacetate + L-Glutamate | cytosol | 2.6.1.1, 2.6.1.57, 2.6.1.27 | NZ_CP072025_1_1762 or NZ_CP072025_1_2032 or NZ_CP072025_1_2533 | -
rxn00483_c0: L-Tryptophan:2-oxoglutarate aminotransferase | 2-Oxoglutarate + L-Tryptophan ⇌ L-Glutamate + Indolepyruvate | cytosol | 2.6.1.1, 2.6.1.57, 2.6.1.27 | NZ_CP072025_1_1762 or NZ_CP072025_1_2032 or NZ_CP072025_1_2533 | -
rxn00493_c0: L-Phenylalanine:2-oxoglutarate aminotransferase | 2-Oxoglutarate + L-Phenylalanine ⇌ L-Glutamate + Phenylpyruvate | cytosol | 2.6.1.1, 2.6.1.57, 2.6.1.27 | NZ_CP072025_1_1762 or NZ_CP072025_1_2032 or NZ_CP072025_1_2533 | -
rxn00527_c0: L-Tyrosine:2-oxoglutarate aminotransferase | 2-Oxoglutarate + L-Tyrosine ⇌ L-Glutamate + p-hydroxyphenylpyruvate | cytosol | 2.6.1.1, 2.6.1.57, 2.6.1.27 | NZ_CP072025_1_1762 or NZ_CP072025_1_2032 or NZ_CP072025_1_2533 | -
rxn00647_c0: L-Cysteine:2-oxoglutarate aminotransferase | 2-Oxoglutarate + L-Cysteine ⇌ L-Glutamate + Mercaptopyruvate | cytosol | 2.6.1.1, 2.6.1.57, 2.6.1.27 | NZ_CP072025_1_1762 or NZ_CP072025_1_2032 or NZ_CP072025_1_2533 | -
rxn01757_c0: L-Cysteate:2-oxoglutarate aminotransferase | 2-Oxoglutarate + L-Cysteate ⇌ L-Glutamate + 3-Sulfopyruvate | cytosol | 2.6.1.1, 2.6.1.57, 2.6.1.27 | NZ_CP072025_1_1762 or NZ_CP072025_1_2032 or NZ_CP072025_1_2533 | -
rxn01906_c0: 3-Sulfino-L-alanine:2-oxoglutarate aminotransferase | 2-Oxoglutarate + 3-Sulfinoalanine ⇌ L-Glutamate + 3-Sulfinopyruvate | cytosol | 2.6.1.1, 2.6.1.57, 2.6.1.27 | NZ_CP072025_1_1762 or NZ_CP072025_1_2032 or NZ_CP072025_1_2533 | -
rxn01947_c0: 5-Hydroxy-L-tryptophan:2-oxoglutarate aminotransferase | 2-Oxoglutarate + 5-Hydroxy-L-tryptophan ⇌ L-Glutamate + 5-Hydroxyindolepyruvate | cytosol | 2.6.1.1, 2.6.1.57, 2.6.1.27 | NZ_CP072025_1_1762 or NZ_CP072025_1_2032 or NZ_CP072025_1_2533 | -
rxn15507_c0: L-erythro-4-Hydroxyglutamate:2-oxoglutarate aminotransferase | 2-Oxoglutarate + (2S,4R)-2-amino-4-hydroxypentanedioate ⇌ L-Glutamate + (2R)-2-hydroxy-4-oxopentanedioate | cytosol | 2.6.1.1, 2.6.1.57, 2.6.1.27 | NZ_CP072025_1_1762 or NZ_CP072025_1_2032 or NZ_CP072025_1_2533 | -
rxn01270_c0: L-arogenate:2-oxoglutarate aminotransferase | Oxaloacetate + Pretyrosine ⇌ L-Aspartate + Prephenate | cytosol | 2.6.1.1, 2.6.1.57, 2.6.1.27 | NZ_CP072025_1_1762 or NZ_CP072025_1_2032 or NZ_CP072025_1_2533 | -